A KEGG organism pathway
Organism: Staphylococcus aureus subsp. aureus 11819-97 (CA-MRSA) (Prokaryotes > Bacteria > Bacilli > Staphylococcus) (part 6 of 6)
Projected from a reference pathway through KEGG orthologs, so not all of it need apply to this organism.

## Further reactions
  D-Tagatose 6-phosphate <=> D-Tagatose 1,6-bisphosphate. CTP + D-Tagatose 6-phosphate <=> CDP + D-Tagatose 1,6-bisphosphate (R03237, EC 2.7.1.11). Catalysed by 6-phosphofructokinase 1: pfkA.
  D-Tagatose 6-phosphate <=> D-Tagatose 1,6-bisphosphate. UTP + D-Tagatose 6-phosphate <=> UDP + D-Tagatose 1,6-bisphosphate (R03238, EC 2.7.1.11). Catalysed by 6-phosphofructokinase 1: pfkA.
  D-Tagatose 6-phosphate <=> D-Tagatose 1,6-bisphosphate. ITP + D-Tagatose 6-phosphate <=> IDP + D-Tagatose 1,6-bisphosphate (R03239, EC 2.7.1.11). Catalysed by 6-phosphofructokinase 1: pfkA.
  myo-Inositol 4-phosphate <=> myo-Inositol. myo-Inositol 4-phosphate + H2O <=> myo-Inositol + Orthophosphate (R01186, EC 3.1.3.25). Catalysed by myo-inositol-1(or 4)-monophosphatase: MS7_1064, MS7_2328.
  Glycerone <=> Glycerone phosphate. Phosphoenolpyruvate + Glycerone <=> Pyruvate + Glycerone phosphate (R01012, EC 2.7.1.121). Catalysed by phosphoenolpyruvate---glycerone phosphotransferase subunit DhaK: dhaK (MS7_0700); phosphoenolpyruvate---glycerone phosphotransferase subunit DhaL: dhaL (MS7_0701); phosphoenolpyruvate---glycerone phosphotransferase subunit DhaM: dhaM (MS7_0702).
  4-Aminobutyraldehyde <=> 4-Aminobutanoate. 4-Aminobutyraldehyde + NADP+ + H2O <=> 4-Aminobutanoate + NADPH + H+ (R01986, EC 1.2.1.3). Catalysed by aldehyde dehydrogenase (NAD+): aldA, MS7_2138.
  4-Aminobutyraldehyde <=> 4-Aminobutanoate. 4-Aminobutyraldehyde + NAD+ + H2O <=> 4-Aminobutanoate + NADH + H+ (R02549, EC 1.2.1.3). Catalysed by aldehyde dehydrogenase (NAD+): aldA, MS7_2138.
  3,4-Dihydroxymandelaldehyde <=> 3,4-Dihydroxyphenylethyleneglycol. 3,4-Dihydroxyphenylethyleneglycol + NAD+ <=> 3,4-Dihydroxymandelaldehyde + NADH + H+ (R04880, EC 1.1.1.1). Catalysed by acetaldehyde dehydrogenase / alcohol dehydrogenase: MS7_0142; alcohol dehydrogenase, propanol-preferring: adh.
  L-Glutamate 5-semialdehyde <=> L-Glutamate. L-Glutamate 5-semialdehyde + NAD+ + H2O <=> L-Glutamate + NADH + H+ (R00245, EC 1.2.1.88). Catalysed by 1-pyrroline-5-carboxylate dehydrogenase: pruA.
  3'-Phosphoadenylyl sulfate <=> Adenylyl sulfate. 3'-Phosphoadenylyl sulfate + H2O <=> Adenylyl sulfate + Orthophosphate (R00508, EC 3.1.3.7). Catalysed by bifunctional oligoribonuclease and PAP phosphatase NrnA: MS7_1710.
  Galactitol <=> Galactitol 1-phosphate. Galactitol + Protein N(pi)-phospho-L-histidine <=> Galactitol 1-phosphate + Protein histidine (R05570, EC 2.7.1.200). Catalysed by galactitol PTS system EIIA component: MS7_0233; galactitol PTS system EIIB component: MS7_0234; galactitol PTS system EIIC component: MS7_0235.
  Lactose <=> Lactose 6'-phosphate. Protein N(pi)-phospho-L-histidine + Lactose <=> Protein histidine + Lactose 6'-phosphate (R04393, EC 2.7.1.207). Catalysed by lactose PTS system EIIA component: lacF (MS7_2214); lactose PTS system EIICB component: lacE (MS7_2213).
  Lactose 6'-phosphate <=> D-Galactose 6-phosphate. Lactose 6'-phosphate + H2O <=> beta-D-Glucose + D-Galactose 6-phosphate (R03256, EC 3.2.1.85). Catalysed by 6-phospho-beta-galactosidase: lacG (MS7_2212).
  D-Galactose 6-phosphate <=> D-Tagatose 6-phosphate (R03240, EC 5.3.1.26). Catalysed by galactose-6-phosphate isomerase: lacB (MS7_2217), lacA (MS7_2218).
  Raffinose <=> Melibiose. Raffinose + H2O <=> Melibiose + D-Fructose (R02410, EC 3.2.1.26). Catalysed by beta-fructofuranosidase: MS7_2052.
  Stachyose <=> D-Gal alpha 1->6D-Gal alpha 1->6D-Glucose. Stachyose + H2O <=> D-Gal alpha 1->6D-Gal alpha 1->6D-Glucose + D-Fructose (R03635, EC 3.2.1.26). Catalysed by beta-fructofuranosidase: MS7_2052.
  sn-Glycerol 3-phosphate <=> Glycerone phosphate. sn-Glycerol 3-phosphate + NAD+ <=> Glycerone phosphate + NADH + H+ (R00842, EC 1.1.1.94). Catalysed by glycerol-3-phosphate dehydrogenase (NAD(P)+): MS7_1428.
  sn-Glycerol 3-phosphate <=> Glycerone phosphate. sn-Glycerol 3-phosphate + NADP+ <=> Glycerone phosphate + NADPH + H+ (R00844, EC 1.1.1.94). Catalysed by glycerol-3-phosphate dehydrogenase (NAD(P)+): MS7_1428.
  sn-Glycerol 3-phosphate <=> Glycerol. ATP + Glycerol <=> ADP + sn-Glycerol 3-phosphate (R00847, EC 2.7.1.30). Catalysed by glycerol kinase: glpK (MS7_1257).
  sn-Glycerol 3-phosphate <=> Glycerone phosphate. sn-Glycerol 3-phosphate + FAD <=> Glycerone phosphate + FADH2 (R00848, EC 1.1.5.3). Catalysed by glycerol-3-phosphate dehydrogenase: glpD (MS7_1258).
  sn-Glycerol 3-phosphate <=> 1-Acyl-sn-glycerol 3-phosphate. Acyl phosphate + sn-Glycerol 3-phosphate <=> 1-Acyl-sn-glycerol 3-phosphate + Orthophosphate (R12241, EC 2.3.1.275). Catalysed by acyl phosphate:glycerol-3-phosphate acyltransferase: plsY (MS7_1311).
  1,2-Diacyl-sn-glycerol <=> Phosphatidate. ATP + 1,2-Diacyl-sn-glycerol <=> ADP + Phosphatidate (R02240, EC 2.7.1.107). Catalysed by diacylglycerol kinase (ATP): dagK (MS7_1933).
  1,2-Diacyl-sn-glycerol <=> 3-D-Glucosyl-1,2-diacylglycerol. UDP-glucose + 1,2-Diacyl-sn-glycerol <=> UDP + 3-D-Glucosyl-1,2-diacylglycerol (R02689, EC 2.4.1.315). Catalysed by processive 1,2-diacylglycerol beta-glucosyltransferase: ugtP (MS7_0973).
  3-D-Glucosyl-1,2-diacylglycerol <=> Diglucosyldiacylglycerol. 3-D-Glucosyl-1,2-diacylglycerol + UDP-glucose <=> Diglucosyldiacylglycerol + UDP (R04377, EC 2.4.1.315). Catalysed by processive 1,2-diacylglycerol beta-glucosyltransferase: ugtP.
  Diglucosyldiacylglycerol <=> Glycerophosphoglycoglycerolipid. Phosphatidylglycerol + Diglucosyldiacylglycerol <=> 1,2-Diacyl-sn-glycerol + Glycerophosphoglycoglycerolipid (R05081, EC 2.7.8.20). Catalysed by lipoteichoic acid synthase: ltaS (MS7_0770).
  alpha-Kojibiosyldiacylglycerol <=> Glycerophosphoglycoglycerolipid. Phosphatidylglycerol + alpha-Kojibiosyldiacylglycerol <=> 1,2-Diacyl-sn-glycerol + Glycerophosphoglycoglycerolipid (R10849, EC 2.7.8.20). Catalysed by lipoteichoic acid synthase: ltaS.
  N-Acetyl-D-glucosamine 6-phosphate <=> D-Glucosamine 6-phosphate. N-Acetyl-D-glucosamine 6-phosphate + H2O <=> D-Glucosamine 6-phosphate + Acetate (R02059, EC 3.5.1.25). Catalysed by N-acetylglucosamine-6-phosphate deacetylase: nagA (MS7_0752).
  N-Acetyl-D-glucosamine 6-phosphate <=> N-Acetyl-D-mannosamine 6-phosphate (R02087, EC 5.1.3.9). Catalysed by N-acylglucosamine-6-phosphate 2-epimerase: nanE (MS7_0308).
  N-Acetyl-D-glucosamine 6-phosphate <=> N-Acetylmuramic acid 6-phosphate. (R)-Lactate + N-Acetyl-D-glucosamine 6-phosphate <=> N-Acetylmuramic acid 6-phosphate + H2O (R08555, EC 4.2.1.126). Catalysed by N-acetylmuramic acid 6-phosphate etherase: murQ (MS7_0184).
  CDP-diacylglycerol <=> Phosphatidylglycerophosphate. CDP-diacylglycerol + sn-Glycerol 3-phosphate <=> CMP + Phosphatidylglycerophosphate (R01801, EC 2.7.8.5). Catalysed by CDP-diacylglycerol---glycerol-3-phosphate 3-phosphatidyltransferase: pgsA (MS7_1241).
  Phosphatidylglycerophosphate <=> Phosphatidylglycerol. Phosphatidylglycerophosphate + H2O <=> Phosphatidylglycerol + Orthophosphate (R02029, EC 3.1.3.27). Catalysed by phosphatidylglycerophosphatase: MS7_1615.
  Cardiolipin <=> Phosphatidylglycerol. 2 Phosphatidylglycerol <=> Cardiolipin + Glycerol (R07390, EC 2.7.8.-). Catalysed by cardiolipin synthase A/B: MS7_1281, MS7_2104.
  D-Glucose 6-phosphate <=> D-Glucose. ATP + D-Glucose <=> ADP + D-Glucose 6-phosphate (R00299, EC 2.7.1.2). Catalysed by glucokinase: MS7_1564.
  D-Glucose 6-phosphate <=> D-Fructose 6-phosphate (R00771, EC 5.3.1.9). Catalysed by glucose-6-phosphate isomerase: pgi.
  D-Ornithine <=> 5-Amino-2-oxopentanoic acid. D-Ornithine + 2-Oxo acid <=> 5-Amino-2-oxopentanoic acid + D-Amino acid (R02459, EC 2.6.1.21). Catalysed by D-alanine transaminase: dat.
  Glutathione <=> Cys-Gly. Glutathione + H2O <=> Cys-Gly + L-Glutamate (R00494, EC 3.4.19.13). Catalysed by gamma-glutamyltranspeptidase / glutathione hydrolase: ggt (MS7_0195).
  Cys-Gly <=> Glycine + L-Cysteine. Cys-Gly + H2O <=> L-Cysteine + Glycine (R00899, EC 3.4.11.1). Catalysed by leucyl aminopeptidase: MS7_0897.
  Glutathione <=> (5-L-Glutamyl)-L-amino acid. Glutathione + L-Amino acid <=> Cys-Gly + (5-L-Glutamyl)-L-amino acid (R01262, EC 2.3.2.2). Catalysed by gamma-glutamyltranspeptidase / glutathione hydrolase: ggt.
  R-S-Glutathione <=> R-S-Cysteinylglycine. R-S-Glutathione + H2O <=> R-S-Cysteinylglycine + L-Glutamate (R03916, EC 2.3.2.2). Catalysed by gamma-glutamyltranspeptidase / glutathione hydrolase: ggt.
  R-S-Cysteinylglycine <=> S-Substituted L-cysteine. R-S-Cysteinylglycine + H2O <=> S-Substituted L-cysteine + Glycine (R04951, EC 3.4.11.1). Catalysed by leucyl aminopeptidase: MS7_0897.
  Glutathione disulfide <=> Glutathione. Hydrogen peroxide + 2 Glutathione <=> Glutathione disulfide + 2 H2O (R00274, EC 1.11.1.9). Catalysed by glutathione peroxidase: MS7_1262, gpx2 (MS7_2626).
  Nitroalkane <=> Nitrite. Ethylnitronate + Oxygen + Reduced FMN <=> Acetaldehyde + Nitrite + FMN + H2O (R00025, EC 1.13.12.16). Catalysed by nitronate monooxygenase: MS7_0876.
  L-Asparagine <=> L-Aspartate. L-Asparagine + H2O <=> L-Aspartate + Ammonia (R00485, EC 3.5.1.1). Catalysed by L-asparaginase: MS7_1432.
  ITP <=> IMP. ITP + H2O <=> IMP + Diphosphate (R00720, EC 3.6.1.66). Catalysed by XTP/dITP diphosphohydrolase: rdgB.
  ITP <=> IDP. ATP + IDP <=> ADP + ITP (R00722, EC 2.7.4.6). Catalysed by nucleoside-diphosphate kinase: ndk.
  Ethanol <=> Acetaldehyde. Ethanol + NAD+ <=> Acetaldehyde + NADH + H+ (R00754, EC 1.1.1.1). Catalysed by acetaldehyde dehydrogenase / alcohol dehydrogenase: MS7_0142; alcohol dehydrogenase, propanol-preferring: adh.
  D-Sorbitol <=> D-Fructose. D-Sorbitol + NAD+ <=> D-Fructose + NADH + H+ (R00875, EC 1.1.1.14). Catalysed by L-iditol 2-dehydrogenase: MS7_0236, MS7_0238.
  D-Ribose <=> D-Ribose 5-phosphate. ATP + D-Ribose <=> ADP + D-Ribose 5-phosphate (R01051, EC 2.7.1.15). Catalysed by ribokinase: rbsK (MS7_0258).
  ADP-ribose <=> D-Ribose 5-phosphate. ADP-ribose + H2O <=> AMP + D-Ribose 5-phosphate (R01054, EC 3.6.1.13, 3.6.1.-). Catalysed by ADP-ribose diphosphatase: nudF (MS7_1516).
  Butanal <=> Butanoyl-CoA. Butanal + CoA + NAD+ <=> Butanoyl-CoA + NADH + H+ (R01172, EC 1.2.1.10). Catalysed by acetaldehyde dehydrogenase / alcohol dehydrogenase: MS7_0142.
  2-Oxosuccinamate <=> Oxaloacetate. 2-Oxosuccinamate + H2O <=> Oxaloacetate + Ammonia (R00348, EC 3.5.1.3). Catalysed by omega-amidase: MS7_2046.
  Acyl-[acyl-carrier protein] <=> trans-2,3-Dehydroacyl-[acyl-carrier protein]. Acyl-[acyl-carrier protein] + NADP+ <=> trans-2,3-Dehydroacyl-[acyl-carrier protein] + NADPH + H+ (R01404, EC 1.3.1.10). Catalysed by enoyl-[acyl-carrier protein] reductase I: fabI.
  Deoxycytidine <=> dCMP. ATP + Deoxycytidine <=> ADP + dCMP (R01666, EC 2.7.1.74). Catalysed by deoxyadenosine/deoxycytidine kinase: dck.
  (R)-S-Lactoylglutathione <=> (R)-Lactate. (R)-S-Lactoylglutathione + H2O <=> Glutathione + (R)-Lactate (R01736, EC 3.1.2.6). Catalysed by hydroxyacylglutathione hydrolase: MS7_1562.
  O-Acetyl-L-homoserine <=> L-Homoserine. Acetyl-CoA + L-Homoserine <=> CoA + O-Acetyl-L-homoserine (R01776, EC 2.3.1.31). Catalysed by homoserine O-acetyltransferase/O-succinyltransferase: MS7_0012.
  O-Acetyl-L-homoserine <=> L-Homocysteine. O-Acetyl-L-homoserine + Thiosulfate + Thioredoxin + H+ <=> L-Homocysteine + Sulfite + Thioredoxin disulfide + Acetate (R02026). Catalysed by cystathionine gamma-synthase: metB.
  Imidazole-4-acetaldehyde <=> Imidazole-4-acetate. Imidazole-4-acetaldehyde + NAD+ + H2O <=> Imidazole-4-acetate + NADH + H+ (R04065, EC 1.2.1.3). Catalysed by aldehyde dehydrogenase (NAD+): aldA, MS7_2138.
  D-Mannitol 1-phosphate <=> D-Fructose 6-phosphate. D-Mannitol 1-phosphate + NAD+ <=> D-Fructose 6-phosphate + NADH + H+ (R00758, EC 1.1.1.17). Catalysed by mannitol-1-phosphate 5-dehydrogenase: mtlD (MS7_2174).
  Nicotinamide-beta-riboside <=> Nicotinamide. Nicotinamide-beta-riboside + Orthophosphate <=> Nicotinamide + alpha-D-Ribose 1-phosphate (R02294, EC 2.4.2.1). Catalysed by purine-nucleoside phosphorylase: MS7_0127, MS7_2156.
  Nicotinamide D-ribonucleotide <=> NAD+. ATP + Nicotinamide D-ribonucleotide <=> Diphosphate + NAD+ (R00137, EC 2.7.7.18). Catalysed by nicotinate-nucleotide adenylyltransferase: nadD.
  Deoxycytidine <=> Deoxyuridine. Deoxycytidine + H2O <=> Deoxyuridine + Ammonia (R02485, EC 3.5.4.5). Catalysed by cytidine deaminase: cdd.
  Deoxyuridine <=> dUMP. ATP + Deoxyuridine <=> ADP + dUMP (R02099, EC 2.7.1.21). Catalysed by thymidine kinase: tdk.
  Deoxyuridine <=> Uracil. Deoxyuridine + Orthophosphate <=> Uracil + 2-Deoxy-D-ribose 1-phosphate (R02484, EC 2.4.2.2, 2.4.2.1). Catalysed by pyrimidine-nucleoside phosphorylase: pdp; purine-nucleoside phosphorylase: MS7_0127, MS7_2156.
  (R)-S-Lactoylglutathione <=> Methylglyoxal. (R)-S-Lactoylglutathione <=> Glutathione + Methylglyoxal (R02530, EC 4.4.1.5). Catalysed by lactoylglutathione lyase: MS7_1527.
  Mannitol <=> D-Mannitol 1-phosphate. Protein N(pi)-phospho-L-histidine + Mannitol <=> Protein histidine + D-Mannitol 1-phosphate (R02704, EC 2.7.1.197). Catalysed by mannitol PTS system EIIA component: mtlF (MS7_2173); mannitol PTS system EIICBA or EIICB component: mtlA (MS7_2171).
  beta-D-Fructose 6-phosphate <=> alpha-D-Glucose 6-phosphate. alpha-D-Glucose 6-phosphate <=> beta-D-Fructose 6-phosphate (R02740, EC 5.3.1.9). Catalysed by glucose-6-phosphate isomerase: pgi.
  2-Deoxy-D-ribose 1-phosphate <=> 2-Deoxy-D-ribose 5-phosphate (R02749, EC 5.4.2.7). Catalysed by phosphopentomutase: deoB.
  2-Deoxy-D-ribose 5-phosphate <=> D-Glyceraldehyde 3-phosphate. 2-Deoxy-D-ribose 5-phosphate <=> D-Glyceraldehyde 3-phosphate + Acetaldehyde (R01066, EC 4.1.2.4). Catalysed by deoxyribose-phosphate aldolase: MS7_0129, MS7_2155.
  2-Deoxy-D-ribose 5-phosphate <=> Deoxyribose. 2-Deoxy-D-ribose 5-phosphate + ADP <=> Deoxyribose + ATP (R02750, EC 2.7.1.15). Catalysed by ribokinase: rbsK.
  3-Oxoacyl-[acyl-carrier protein] <=> (3R)-3-Hydroxyacyl-[acyl-carrier protein]. (3R)-3-Hydroxyacyl-[acyl-carrier protein] + NADP+ <=> 3-Oxoacyl-[acyl-carrier protein] + NADPH + H+ (R02767, EC 1.1.1.100). Catalysed by 3-oxoacyl-[acyl-carrier protein] reductase: fabG, MS7_1238.
  (3R)-3-Hydroxyacyl-[acyl-carrier protein] <=> trans-2,3-Dehydroacyl-[acyl-carrier protein]. (3R)-3-Hydroxyacyl-[acyl-carrier protein] <=> trans-2,3-Dehydroacyl-[acyl-carrier protein] + H2O (R10208, EC 4.2.1.59). Catalysed by 3-hydroxyacyl-[acyl-carrier-protein] dehydratase: fabZ.
  UDP-N-acetylmuramoyl-L-alanine <=> UDP-N-acetylmuramoyl-L-alanyl-D-glutamate. ATP + UDP-N-acetylmuramoyl-L-alanine + D-Glutamate <=> ADP + Orthophosphate + UDP-N-acetylmuramoyl-L-alanyl-D-glutamate (R02783, EC 6.3.2.9). Catalysed by UDP-N-acetylmuramoylalanine--D-glutamate ligase: murD (MS7_1140).
  UDP-N-acetylmuramoyl-L-alanyl-D-glutamate <=> UDP-N-acetylmuramoyl-L-alanyl-gamma-D-glutamyl-L-lysine. ATP + UDP-N-acetylmuramoyl-L-alanyl-D-glutamate + L-Lysine <=> ADP + Orthophosphate + UDP-N-acetylmuramoyl-L-alanyl-gamma-D-glutamyl-L-lysine (R02786, EC 6.3.2.7). Catalysed by UDP-N-acetylmuramoyl-L-alanyl-D-glutamate-L-lysine ligase: murE (MS7_0974).
  UDP-N-acetylmuramoyl-L-alanyl-gamma-D-glutamyl-L-lysine <=> UDPMurNAc(oyl-L-Ala-D-gamma-Glu-L-Lys-D-Ala-D-Ala). ATP + UDP-N-acetylmuramoyl-L-alanyl-gamma-D-glutamyl-L-lysine + D-Alanyl-D-alanine <=> ADP + Orthophosphate + UDPMurNAc(oyl-L-Ala-D-gamma-Glu-L-Lys-D-Ala-D-Ala) (R04573, EC 6.3.2.10). Catalysed by UDP-N-acetylmuramoyl-tripeptide--D-alanyl-D-alanine ligase: murF.
  UDPMurNAc(oyl-L-Ala-D-gamma-Glu-L-Lys-D-Ala-D-Ala) <=> MurAc(oyl-L-Ala-D-gamma-Glu-L-Lys-D-Ala-D-Ala)-diphospho-undecaprenol. UDPMurNAc(oyl-L-Ala-D-gamma-Glu-L-Lys-D-Ala-D-Ala) + di-trans,poly-cis-Undecaprenyl phosphate <=> UMP + MurAc(oyl-L-Ala-D-gamma-Glu-L-Lys-D-Ala-D-Ala)-diphospho-undecaprenol (R05629, EC 2.7.8.13). Catalysed by phospho-N-acetylmuramoyl-pentapeptide-transferase: mraY.
  MurAc(oyl-L-Ala-D-gamma-Glu-L-Lys-D-Ala-D-Ala)-diphospho-undecaprenol <=> Undecaprenyl-diphospho-N-acetylmuramoyl-(N-acetylglucosamine)-L-alanyl-gamma-D-glutamyl-L-lysyl-D-alanyl-D-alanine. MurAc(oyl-L-Ala-D-gamma-Glu-L-Lys-D-Ala-D-Ala)-diphospho-undecaprenol + UDP-N-acetyl-alpha-D-glucosamine <=> Undecaprenyl-diphospho-N-acetylmuramoyl-(N-acetylglucosamine)-L-alanyl-gamma-D-glutamyl-L-lysyl-D-alanyl-D-alanine + UDP (R05662, EC 2.4.1.227). Catalysed by UDP-N-acetylglucosamine--N-acetylmuramyl-(pentapeptide) pyrophosphoryl-undecaprenol N-acetylglucosamine transferase: murG.
  Undecaprenyl-diphospho-N-acetylmuramoyl-(N-acetylglucosamine)-L-alanyl-gamma-D-glutamyl-L-lysyl-D-alanyl-D-alanine <=> Undecaprenyl-diphospho-N-acetylmuramoyl-(N-acetylglucosamine)-L-alanyl-D-isoglutaminyl-L-lysyl-D-alanyl-D-alanine. ATP + Undecaprenyl-diphospho-N-acetylmuramoyl-(N-acetylglucosamine)-L-alanyl-gamma-D-glutamyl-L-lysyl-D-alanyl-D-alanine + Ammonia <=> ADP + Orthophosphate + Undecaprenyl-diphospho-N-acetylmuramoyl-(N-acetylglucosamine)-L-alanyl-D-isoglutaminyl-L-lysyl-D-alanyl-D-alanine (R05030, EC 6.3.5.13). Catalysed by lipid II isoglutaminyl synthase (glutamine-hydrolysing): MS7_1926; lipid II isoglutaminyl synthase (glutamine-hydrolysing): MS7_1927.
  Undecaprenyl-diphospho-N-acetylmuramoyl-(N-acetylglucosamine)-L-alanyl-D-isoglutaminyl-L-lysyl-D-alanyl-D-alanine <=> Undecaprenyl-diphospho-N-acetylmuramoyl-(N-acetylglucosamine)-L-alanyl-D-isoglutaminyl-L-lysyl-(glycyl)-D-alanyl-D-alanine. Glycyl-tRNA(Gly) + Undecaprenyl-diphospho-N-acetylmuramoyl-(N-acetylglucosamine)-L-alanyl-D-isoglutaminyl-L-lysyl-D-alanyl-D-alanine <=> tRNA(Gly) + Undecaprenyl-diphospho-N-acetylmuramoyl-(N-acetylglucosamine)-L-alanyl-D-isoglutaminyl-L-lysyl-(glycyl)-D-alanyl-D-alanine (R08776, EC 2.3.2.16). Catalysed by peptidoglycan pentaglycine glycine transferase (the first glycine): femX (MS7_2282).
  Undecaprenyl-diphospho-N-acetylmuramoyl-(N-acetylglucosamine)-L-alanyl-D-isoglutaminyl-L-lysyl-(glycyl)-D-alanyl-D-alanine <=> Undecaprenyl-diphospho-N-acetylmuramoyl-(N-acetylglucosamine)-L-alanyl-D-isoglutaminyl-L-lysyl-(glycyl)3-D-alanyl-D-alanine. 2 Glycyl-tRNA(Gly) + Undecaprenyl-diphospho-N-acetylmuramoyl-(N-acetylglucosamine)-L-alanyl-D-isoglutaminyl-L-lysyl-(glycyl)-D-alanyl-D-alanine <=> 2 tRNA(Gly) + Undecaprenyl-diphospho-N-acetylmuramoyl-(N-acetylglucosamine)-L-alanyl-D-isoglutaminyl-L-lysyl-(glycyl)3-D-alanyl-D-alanine (R08777, EC 2.3.2.17). Catalysed by peptidoglycan pentaglycine glycine transferase (the second and third glycine): MS7_1331.
  Undecaprenyl-diphospho-N-acetylmuramoyl-(N-acetylglucosamine)-L-alanyl-D-isoglutaminyl-L-lysyl-(glycyl)3-D-alanyl-D-alanine <=> Undecaprenyl-diphospho-N-acetylmuramoyl-(N-acetylglucosamine)-L-alanyl-D-isoglutaminyl-L-lysyl-(glycyl)5-D-alanyl-D-alanine. 2 Glycyl-tRNA(Gly) + Undecaprenyl-diphospho-N-acetylmuramoyl-(N-acetylglucosamine)-L-alanyl-D-isoglutaminyl-L-lysyl-(glycyl)3-D-alanyl-D-alanine <=> 2 tRNA(Gly) + Undecaprenyl-diphospho-N-acetylmuramoyl-(N-acetylglucosamine)-L-alanyl-D-isoglutaminyl-L-lysyl-(glycyl)5-D-alanyl-D-alanine (R08778, EC 2.3.2.18). Catalysed by peptidoglycan pentaglycine glycine transferase (the fourth and fifth glycine): femB (MS7_1332).
  XTP <=> Xanthosine 5'-phosphate. XTP + H2O <=> Xanthosine 5'-phosphate + Diphosphate (R02720, EC 3.6.1.66). Catalysed by XTP/dITP diphosphohydrolase: rdgB.
  Pantetheine <=> Pantetheine 4'-phosphate. ATP + Pantetheine <=> ADP + Pantetheine 4'-phosphate (R02971, EC 2.7.1.33). Catalysed by type II pantothenate kinase: coaA.
  3-Mercaptolactate <=> Mercaptopyruvate. 3-Mercaptolactate + NAD+ <=> Mercaptopyruvate + NADH + H+ (R03104, EC 1.1.1.27). Catalysed by L-lactate dehydrogenase: MS7_0227, MS7_2607.
  UDP-N-acetylmuramoyl-L-alanine <=> UDP-N-acetylmuramate. ATP + UDP-N-acetylmuramate + L-Alanine <=> ADP + Orthophosphate + UDP-N-acetylmuramoyl-L-alanine (R03193, EC 6.3.2.8). Catalysed by UDP-N-acetylmuramate--alanine ligase: murC (MS7_1746).
  O-Acetyl-L-homoserine <=> L-Cystathionine. O-Acetyl-L-homoserine + L-Cysteine <=> L-Cystathionine + Acetate (R03217, EC 2.5.1.48). Catalysed by cystathionine gamma-synthase: metB.
  4-Trimethylammoniobutanal <=> 4-Trimethylammoniobutanoate. 4-Trimethylammoniobutanal + NAD+ + H2O <=> 4-Trimethylammoniobutanoate + NADH + H+ (R03283, EC 1.2.1.3). Catalysed by aldehyde dehydrogenase (NAD+): aldA, MS7_2138.
  2',3'-Cyclic AMP <=> 3'-AMP. 2',3'-Cyclic AMP + H2O <=> 3'-AMP (R03537, EC 3.1.4.16). Catalysed by 2',3'-cyclic-nucleotide 2'-phosphodiesterase: MS7_1246.
  2',3'-Cyclic UMP <=> 3'-UMP. 2',3'-Cyclic UMP + H2O <=> 3'-UMP (R03538, EC 3.1.4.16). Catalysed by 2',3'-cyclic-nucleotide 2'-phosphodiesterase: MS7_1246.
  Carbamate <=> Carbamoyl phosphate. ATP + Carbamate <=> ADP + Carbamoyl phosphate (R01395, EC 2.7.2.2, 6.3.5.5). Catalysed by carbamate kinase: MS7_1125, MS7_2637; carbamoyl-phosphate synthase large subunit: carB; carbamoyl-phosphate synthase small subunit: carA.
  L-Selenocysteine <=> L-Alanine + Hydrogen selenide. L-Selenocysteine + Reduced acceptor <=> Hydrogen selenide + L-Alanine + Acceptor (R03599, EC 4.4.1.16). Catalysed by cysteine desulfurase / selenocysteine lyase: csd (MS7_0871).
  Glutaminyl-tRNA <=> L-Glutamyl-tRNA(Gln). Glutaminyl-tRNA + L-Glutamate + Orthophosphate + ADP <=> L-Glutamyl-tRNA(Gln) + L-Glutamine + ATP + H2O (R03905, EC 6.3.5.7). Catalysed by aspartyl-tRNA(Asn)/glutamyl-tRNA(Gln) amidotransferase subunit A: gatA (MS7_1935); aspartyl-tRNA(Asn)/glutamyl-tRNA(Gln) amidotransferase subunit B: gatB (MS7_1934); aspartyl-tRNA(Asn)/glutamyl-tRNA(Gln) amidotransferase subunit C: gatC (MS7_1936).
  L-Glutamyl-tRNA(Gln) <=> L-Glutamate. ATP + L-Glutamate + tRNA(Gln) <=> AMP + Diphosphate + L-Glutamyl-tRNA(Gln) (R03651, EC 6.1.1.24). Catalysed by nondiscriminating glutamyl-tRNA synthetase: gltX.
  2',3'-Cyclic CMP <=> 3'-CMP. 2',3'-Cyclic CMP + H2O <=> 3'-CMP (R03929, EC 3.1.4.16). Catalysed by 2',3'-cyclic-nucleotide 2'-phosphodiesterase: MS7_1246.
  O-1-Alk-1-enyl-2-acyl-sn-glycero-3-phosphoethanolamine <=> 1-Alkenyl-2-acylglycerol. O-1-Alk-1-enyl-2-acyl-sn-glycero-3-phosphoethanolamine + H2O <=> 1-Alkenyl-2-acylglycerol + Ethanolamine phosphate (R07381, EC 3.1.4.3). Catalysed by phospholipase C: sph.
  5-Hydroxyindoleacetaldehyde <=> 5-Hydroxyindoleacetate. 5-Hydroxyindoleacetaldehyde + NAD+ + H2O <=> 5-Hydroxyindoleacetate + H+ + NADH (R04903, EC 1.2.1.3). Catalysed by aldehyde dehydrogenase (NAD+): aldA, MS7_2138.
  L-Selenocysteine <=> L-Selenocystathionine. O-Phosphorylhomoserine + L-Selenocysteine <=> L-Selenocystathionine + Orthophosphate (R04944, EC 2.5.1.48). Catalysed by cystathionine gamma-synthase: metB.
  L-Selenocystathionine <=> Selenohomocysteine. L-Selenocystathionine + H2O <=> Selenohomocysteine + Ammonia + Pyruvate (R04941, EC 4.4.1.13). Catalysed by cysteine-S-conjugate beta-lyase: MS7_0348.
  Selenohomocysteine <=> L-Selenomethionine. Selenohomocysteine + 5-Methyltetrahydropteroyltri-L-glutamate <=> L-Selenomethionine + Tetrahydropteroyltri-L-glutamate (R09365, EC 2.1.1.13, 2.1.1.14). Catalysed by 5-methyltetrahydropteroyltriglutamate--homocysteine methyltransferase: metE; methionine synthase / methylenetetrahydrofolate reductase (NADH): MS7_0347.
  L-Selenomethionine <=> Selenomethionyl-tRNA(Met). ATP + L-Selenomethionine + tRNA(Met) <=> AMP + Diphosphate + Selenomethionyl-tRNA(Met) (R04773, EC 6.1.1.10). Catalysed by methionyl-tRNA synthetase: metG (MS7_0467).
  L-Selenocysteine <=> L-Selenocystathionine. O-Succinyl-L-homoserine + L-Selenocysteine <=> L-Selenocystathionine + Succinate (R04946, EC 2.5.1.48). Catalysed by cystathionine gamma-synthase: metB.
  2',3'-Cyclic GMP <=> Guanosine 3'-phosphate. 2',3'-Cyclic GMP + H2O <=> Guanosine 3'-phosphate (R05135, EC 3.1.4.16). Catalysed by 2',3'-cyclic-nucleotide 2'-phosphodiesterase: MS7_1246.
  trans-3-Chloroacrylic acid <=> trans-3-Chloroallyl aldehyde. trans-3-Chloroallyl aldehyde + H2O <=> trans-3-Chloroacrylic acid + 2 H+ (R05237, EC 1.2.1.3). Catalysed by aldehyde dehydrogenase (NAD+): aldA, MS7_2138.
  trans-3-Chloroallyl aldehyde <=> trans-3-Chloro-2-propene-1-ol. trans-3-Chloro-2-propene-1-ol + NAD+ <=> trans-3-Chloroallyl aldehyde + NADH + H+ (R05233, EC 1.1.1.1). Catalysed by acetaldehyde dehydrogenase / alcohol dehydrogenase: MS7_0142; alcohol dehydrogenase, propanol-preferring: adh.
  cis-3-Chloroacrylic acid <=> cis-3-Chloroallyl aldehyde. cis-3-Chloroallyl aldehyde + H2O <=> cis-3-Chloroacrylic acid + 2 H+ (R05238, EC 1.2.1.3). Catalysed by aldehyde dehydrogenase (NAD+): aldA, MS7_2138.
  cis-3-Chloroallyl aldehyde <=> cis-3-Chloro-2-propene-1-ol. cis-3-Chloro-2-propene-1-ol + NAD+ <=> cis-3-Chloroallyl aldehyde + NADH + H+ (R05234, EC 1.1.1.1). Catalysed by acetaldehyde dehydrogenase / alcohol dehydrogenase: MS7_0142; alcohol dehydrogenase, propanol-preferring: adh.
  Chloroacetic acid <=> Chloroacetaldehyde. Chloroacetaldehyde + NAD+ + H2O <=> Chloroacetic acid + NADH + H+ (R05286, EC 1.2.1.3). Catalysed by aldehyde dehydrogenase (NAD+): aldA, MS7_2138.
  4-Chlorocatechol <=> 5-Chloro-2-hydroxymuconic semialdehyde. 4-Chlorocatechol + Oxygen <=> 5-Chloro-2-hydroxymuconic semialdehyde (R05406, EC 1.13.11.2). Catalysed by catechol 2,3-dioxygenase: MS7_1151, MS7_2528.
  L-Allothreonine <=> Glycine. L-Allothreonine <=> Glycine + Acetaldehyde (R06171, EC 4.1.2.48). Catalysed by threonine aldolase: MS7_1279.
  (R)-Lipoate <=> Lipoyl-AMP. ATP + (R)-Lipoate <=> Diphosphate + Lipoyl-AMP (R07770, EC 6.3.1.20). Catalysed by lipoate---protein ligase: MS7_0317, lplJ.
  (S)-2-Aminobutanoate <=> 2-Oxobutanoate. (S)-2-Aminobutanoate + 2-Oxoglutarate <=> 2-Oxobutanoate + L-Glutamate (R10991, EC 2.6.1.42). Catalysed by branched-chain amino acid aminotransferase: ilvE.
  (R)-Lipoate <=> Enzyme N6-(lipoyl)lysine. ATP + (R)-Lipoate + [Lipoyl-carrier protein]-L-lysine <=> Protein N6-(lipoyl)lysine + AMP + Diphosphate (R11143, EC 6.3.1.20). Catalysed by lipoate---protein ligase: MS7_0317, lplJ.
  Acyl-[acyl-carrier protein] <=> Acyl phosphate. Acyl-[acyl-carrier protein] + Orthophosphate <=> Acyl phosphate + Acyl-carrier protein (R12240, EC 2.3.1.274). Catalysed by phosphate acyltransferase: plsX (MS7_1187).
  (R)-Lipoate <=> Lipoylprotein. ATP + (R)-Lipoate + Glycine cleavage system H <=> Lipoylprotein + AMP + Diphosphate (R12433, EC 6.3.1.20). Catalysed by lipoate---protein ligase: MS7_0317, lplJ.
  Dihydrolipoate <=> Dihydrolipoyl-AMP. ATP + Dihydrolipoate <=> Dihydrolipoyl-AMP + Diphosphate (R12434). Catalysed by lipoate---protein ligase: MS7_0317, lplJ.
  Acyl-[acyl-carrier protein] + Malonyl-[acyl-carrier protein] <=> 3-Oxoacyl-[acyl-carrier protein] + CO2 + Acyl-carrier protein (R02768, EC 2.3.1.179). Catalysed by 3-oxoacyl-[acyl-carrier-protein] synthase II: fabF.

## Other genes on the map
  atpB (MS7_2125): ATP synthase F0, [K02108]
  atpF (MS7_2123): ATP synthase F0, [K02109]
  atpE (MS7_2124): ATP synthase F0, [K02110]
  atpA (MS7_2121): ATP synthase F1, alpha subunit [K02111; EC 7.1.2.2, 7.2.2.1]
  atpD (MS7_2119): ATP synthase F1, beta subunit [K02112; EC 7.1.2.2, 7.2.2.1]
  atpH (MS7_2122): ATP synthase F1, delta subunit [K02113]
  atpC (MS7_2118): ATP synthase F1, epsilon subunit [K02114]
  atpG (MS7_2120): ATP synthase F1, gamma subunit [K02115]
  mecA (MS7_0033): penicillin-binding protein 2 [K02545; EC 3.4.16.4]
  nagB (MS7_0559): glucosamine-6-phosphate deaminase [K02564; EC 3.5.99.6]
  MS7_0896: pyridine nucleotide-disulfide oxidoreductase family protein [K03885; EC 1.6.5.9]
  mgt (MS7_1909): monofunctional glycosyltransferase [K04478; EC 2.4.99.28]
  pbp2 (MS7_1406): penicillin-binding protein 2 [K05366; EC 2.4.99.28, 3.4.16.4]
  pbp4 (MS7_0693): penicillin-binding protein 4 [K07258; EC 3.4.16.4]
  MS7_2567: aminotransferase, class I [K08969; EC 2.6.1.117]
  MS7_1736: transglycosylase family protein [K12551; EC 2.4.99.28]
  MS7_1138: penicillin binding transpeptidase domain protein [K12552; EC 3.4.-.-]
  MS7_1569: penicillin binding transpeptidase domain protein [K12553; EC 3.4.-.-]
  MS7_0758: doxX family protein [K16937; EC 1.8.5.2]

Name of this pathway: Metabolic pathways - Staphylococcus aureus subsp. aureus 11819-97 (CA-MRSA)
KEGG pathway suz01100

## Modules complete in this genome
  Valine/isoleucine biosynthesis, pyruvate => valine / 2-oxobutanoate => isoleucine (M00019)
  Cysteine biosynthesis, serine => cysteine (M00021)
  Shikimate pathway, phosphoenolpyruvate + erythrose-4P => chorismate (M00022)
  Tryptophan biosynthesis, chorismate => tryptophan (M00023)
  Riboflavin biosynthesis, plants and bacteria, GTP => riboflavin/FMN/FAD (M00125)
  Tetrahydrofolate biosynthesis, GTP => THF (M00126)
  C10-C20 isoprenoid biosynthesis, bacteria (M00364)
  De novo purine biosynthesis, PRPP + glutamine => IMP (M00048)
  Adenine ribonucleotide biosynthesis, IMP => ADP,ATP (M00049)
  Guanine ribonucleotide biosynthesis, IMP => GDP,GTP (M00050)
  Pyrimidine ribonucleotide biosynthesis, UMP => UDP/UTP,CDP/CTP (M00052)
  Deoxyribonucleotide biosynthesis, ADP/GDP/CDP/UDP => dATP/dGTP/dCTP/dUTP (M00053)
  beta-Oxidation, acyl-CoA synthesis (M00086)
  C1-unit interconversion, prokaryotes (M00140)
  Formaldehyde assimilation, ribulose monophosphate pathway (M00345)
  Histidine degradation, histidine => N-formiminoglutamate => glutamate (M00045)
  Citrate cycle, first carbon oxidation, oxaloacetate => 2-oxoglutarate (M00010)
  Citrate cycle, second carbon oxidation, 2-oxoglutarate => oxaloacetate (M00011)
  Glycolysis, core module involving three-carbon compounds (M00002)
  Gluconeogenesis, oxaloacetate => fructose-6P (M00003)
  Pentose phosphate pathway (Pentose phosphate cycle) (M00004)
  PRPP biosynthesis, ribose-5P => PRPP (M00005)
  Pentose phosphate pathway, oxidative phase, glucose-6P => ribulose-5P (M00006)
  Glycolysis (Embden-Meyerhof pathway), glucose => pyruvate (M00001)
  Menaquinone biosynthesis, chorismate (+ polyprenyl-PP) => menaquinol (M00116)
  Pantothenate biosynthesis, valine/L-aspartate => pantothenate (M00119)
  Pentose phosphate pathway, non-oxidative phase, fructose-6P => ribose-5P (M00007)
  Citrate cycle (TCA cycle, Krebs cycle) (M00009)
  Methionine biosynthesis, aspartate => homoserine => methionine (M00017)
  Threonine biosynthesis, aspartate => homoserine => threonine (M00018)
  Coenzyme A biosynthesis, pantothenate => CoA (M00120)
  Biotin biosynthesis, pimeloyl-ACP/CoA => biotin (M00123)
  UDP-Glc biosynthesis, Glc => UDP-Glc (M00549)
  Betaine biosynthesis, choline => betaine (M00555)
  Glycine cleavage system (M00621)
  Cytochrome aa3-600 menaquinol oxidase (M00416)
  Isoleucine biosynthesis, threonine => 2-oxobutanoate => isoleucine (M00570)
  F-type ATPase, prokaryotes and chloroplasts (M00157)
  Biotin biosynthesis, BioW pathway, pimelate => pimeloyl-CoA => biotin (M00577)
  Phosphate acetyltransferase-acetate kinase pathway, acetyl-CoA => acetate (M00579)
  Pentose phosphate pathway, archaea, fructose-6P => ribose-5P (M00580)
  Leucine biosynthesis, 2-oxoisovalerate => 2-oxoisocaproate (M00432)
  Fatty acid biosynthesis, initiation (M00082)
  Fatty acid biosynthesis, elongation (M00083)
  Pyruvate oxidation, pyruvate => acetyl-CoA (M00307)
  Arginine biosynthesis, ornithine => arginine (M00844)
  Staphyloferrin B biosynthesis, L-serine => staphyloferrin B (M00875)
  Staphyloferrin A biosynthesis, L-ornithine => staphyloferrin A (M00876)
  Lipoic acid biosynthesis, animals and bacteria, octanoyl-ACP => dihydrolipoyl-H => dihydrolipoyl-E2 (M00883)
  Molybdenum cofactor biosynthesis, GTP => molybdenum cofactor (M00880)
  Pyrimidine deoxyribonucleotide biosynthesis, UDP => dTTP (M00938)
  UDP-L-FucNAc biosynthesis, UDP-GlcNAc => UDP-L-FucNAc (M00923)
  Staphylopine biosynthesis, L-histidine => staphylopine (M00949)
  Proline degradation, proline => glutamate (M00970)
  Proline metabolism (M00972)
  Heme biosynthesis, bacteria, glutamyl-tRNA => coproporphyrin III => heme (M00926)
  UDP-GlcNAc biosynthesis, prokaryotes, Fru-6P => UDP-GlcNAc (M00909)
  Pyridoxal phosphate biosynthesis, R5P + glyceraldehyde-3P + glutamine => pyridoxal-P (M00916)
  Thiamine salvage pathway, HMP/HET => TMP (M00899)
  UDP-MurNAc biosynthesis, Fru-6P => UDP-MurNAc (M00995)
  PreQ1 biosynthesis, GTP => 7-Aminomethyl-7-deazaguanine (M00988)
  UDP-ManNAcA biosynthesis, UDP-GlcNAc => UDP-ManNAcA (M01014)
  Staphyloxanthin biosynthesis, bacteria, farnesyl-PP => staphyloxanthin (M01038)
